A KEGG organism pathway
Organism: Bos mutus (wild yak) (Eukaryotes > Animals > Mammals > Artiodactyla) (part 2 of 3)
The steps and any description are KEGG's general ones. This genome's genes are matched to them by orthology.

[Further reactions]
Oxaloacetate <=> Phosphoenolpyruvate. GTP + Oxaloacetate <=> GDP + Phosphoenolpyruvate + CO2 (R00431, EC 4.1.1.32). Catalysed by phosphoenolpyruvate carboxykinase (GTP): PCK2 (102265930), PCK1 (102271756).
Oxaloacetate <=> Phosphoenolpyruvate. ITP + Oxaloacetate <=> IDP + Phosphoenolpyruvate + CO2 (R00726, EC 4.1.1.32). Catalysed by phosphoenolpyruvate carboxykinase (GTP): PCK2, PCK1.
Sinapyl alcohol <=> Syringyl lignin (R03919, EC 1.11.1.7). Catalysed by peroxiredoxin 6: PRDX6 (102286451).
3,4-Dihydroxy-L-phenylalanine <=> Dopamine. 3,4-Dihydroxy-L-phenylalanine <=> Dopamine + CO2 (R02080, EC 4.1.1.28). Catalysed by aromatic-L-amino-acid/L-tryptophan decarboxylase: DDC.
Dopamine <=> 3,4-Dihydroxyphenylacetaldehyde. Dopamine + H2O + Oxygen <=> 3,4-Dihydroxyphenylacetaldehyde + Ammonia + Hydrogen peroxide (R04300, EC 1.4.3.21, 1.4.3.4). Catalysed by monoamine oxidase: MAOA (102278212), MAOB (102278499); primary-amine oxidase: 102267937, AOC3 (102273246), AOC2 (102273527), 102287961.
L-Tyrosine <=> 3-(4-Hydroxyphenyl)pyruvate. L-Tyrosine + H2O + Oxygen <=> 3-(4-Hydroxyphenyl)pyruvate + Ammonia + Hydrogen peroxide (R00729, EC 1.4.3.2). Catalysed by L-amino-acid oxidase: IL4I1 (102265076), 102281829.
L-Tyrosine <=> 3,4-Dihydroxy-L-phenylalanine. L-Tyrosine + Oxygen <=> 3,4-Dihydroxy-L-phenylalanine + H2O (R00731, EC 1.14.18.1). Catalysed by tyrosinase: TYR (102272000).
L-Tyrosine <=> 3-(4-Hydroxyphenyl)pyruvate. L-Tyrosine + 2-Oxoglutarate <=> 3-(4-Hydroxyphenyl)pyruvate + L-Glutamate (R00734, EC 2.6.1.1, 2.6.1.5). Catalysed by tyrosine aminotransferase: TAT; aspartate aminotransferase, cytoplasmic: GOT1L1, GOT1; aspartate aminotransferase, mitochondrial: GOT2.
L-Tyrosine <=> Tyramine. L-Tyrosine <=> Tyramine + CO2 (R00736, EC 4.1.1.28). Catalysed by aromatic-L-amino-acid/L-tryptophan decarboxylase: DDC.
Tyramine <=> Dopamine. Tyramine + Oxygen + NADH + H+ <=> Dopamine + NAD+ + H2O (R02383, EC 1.14.18.1). Catalysed by tyrosinase: TYR.
L-Tyrosine <=> 3,4-Dihydroxy-L-phenylalanine. L-Tyrosine + Tetrahydrobiopterin + Oxygen <=> 3,4-Dihydroxy-L-phenylalanine + 4a-Hydroxytetrahydrobiopterin (R07212, EC 1.14.16.2). Catalysed by tyrosine 3-monooxygenase: TH (102274970).
Coniferyl alcohol <=> Guaiacyl lignin (R02596, EC 1.11.1.7). Catalysed by peroxiredoxin 6: PRDX6.
4-Coumaryl alcohol <=> p-Hydroxyphenyl lignin (R04007, EC 1.11.1.7). Catalysed by peroxiredoxin 6: PRDX6.
Dimethylallyl diphosphate <=> tRNA containing 6-isopentenyladenosine. Dimethylallyl diphosphate + tRNA adenine <=> Diphosphate + tRNA containing 6-isopentenyladenosine (R01122, EC 2.5.1.75). Catalysed by tRNA dimethylallyltransferase: TRIT1 (102281742).
Menaquinone <=> Menaquinol. Menaquinone + H+ + NADH <=> Menaquinol + NAD+ (R02964, EC 1.6.5.2). Catalysed by NAD(P)H dehydrogenase (quinone): NQO1 (102280865).
Menaquinol <=> 2,3-Epoxymenaquinone. 2,3-Epoxymenaquinone + Gla protein + H2O <=> Menaquinol + Gla protein precursor + CO2 + Oxygen (R09991, EC 4.1.1.90). Catalysed by vitamin K-dependent gamma-carboxylase: GGCX (102277857).
Menaquinone <=> 2,3-Epoxymenaquinone. 2,3-Epoxymenaquinone + Dithiothreitol <=> Menaquinone + Oxidized dithiothreitol + H2O (R09992, EC 1.17.4.4). Catalysed by vitamin-K-epoxide reductase (warfarin-sensitive): VKORC1 (102273264), VKORC1L1 (102276117).
Phylloquinol <=> Phylloquinone. Phylloquinone + NADH + H+ <=> Phylloquinol + NAD+ (R03816, EC 1.6.5.2). Catalysed by NAD(P)H dehydrogenase (quinone): NQO1.
Phylloquinone <=> Vitamin K1 epoxide. Phylloquinone + Oxidized dithiothreitol + H2O <=> Vitamin K1 epoxide + Dithiothreitol (R03511, EC 1.17.4.4). Catalysed by vitamin-K-epoxide reductase (warfarin-sensitive): VKORC1, VKORC1L1.
Phylloquinol <=> Vitamin K1 epoxide. Gla protein + Vitamin K1 epoxide + H2O <=> Gla protein precursor + Phylloquinol + CO2 + Oxygen (R05144, EC 4.1.1.90). Catalysed by vitamin K-dependent gamma-carboxylase: GGCX.
L-Histidine <=> Histamine. L-Histidine <=> Histamine + CO2 (R01167, EC 4.1.1.22). Catalysed by histidine decarboxylase: HDC (102288176).
2-Oxoglutarate <=> Succinyl-CoA. 2-Oxoglutarate + CoA + NAD+ <=> Succinyl-CoA + CO2 + NADH + H+ (R08549, EC 1.2.1.105). Catalysed by 2-oxoglutarate dehydrogenase E1 component: OGDH (102274774), OGDHL (102275241); dihydrolipoyl dehydrogenase: DLD; 2-oxoglutarate dehydrogenase E2 component (dihydrolipoamide succinyltransferase): DLST (102277033).
L-Glutamate <=> L-Glutamyl 5-phosphate. ATP + L-Glutamate <=> ADP + L-Glutamyl 5-phosphate (R00239, EC 2.7.2.11). Catalysed by delta-1-pyrroline-5-carboxylate synthetase: ALDH18A1 (102269374).
L-Glutamate <=> N-Acetyl-L-glutamate. Acetyl-CoA + L-Glutamate <=> CoA + N-Acetyl-L-glutamate (R00259, EC 2.3.1.1). Catalysed by N-acetylglutamate synthase: NAGS (102271021).
Uroporphyrinogen I <=> Coproporphyrinogen I. Uroporphyrinogen I <=> Coproporphyrinogen I + 4 CO2 (R04972, EC 4.1.1.37). Catalysed by uroporphyrinogen decarboxylase: UROD.
Coproporphyrinogen III <=> Coproporphyrin III. Coproporphyrinogen III + 3 Oxygen <=> Coproporphyrin III + 3 Hydrogen peroxide (R04178, EC 1.3.3.15). Catalysed by protoporphyrinogen/coproporphyrinogen III oxidase: PPOX.
Heme <=> Biliverdin. Heme + 3 [Reduced NADPH---hemoprotein reductase] + 3 Oxygen <=> Biliverdin + CO + Fe2+ + 3 [Oxidized NADPH---hemoprotein reductase] + 3 H2O (R00311, EC 1.14.14.18). Catalysed by heme oxygenase 1: HMOX1 (102281265); heme oxygenase 2: HMOX2 (102274047).
Heme <=> Heme O. Heme + H2O + trans,trans-Farnesyl diphosphate <=> Heme O + Diphosphate (R07411, EC 2.5.1.141). Catalysed by heme o synthase: COX10 (102286422).
Heme O <=> Heme A. Heme O + H2O + 2 Acceptor <=> Heme A + 2 Reduced acceptor (R07412, EC 1.17.99.9). Catalysed by heme a synthase: COX15 (102284305).
3-Phospho-D-glycerate <=> 3-Phospho-D-glyceroyl phosphate. ATP + 3-Phospho-D-glycerate <=> ADP + 3-Phospho-D-glyceroyl phosphate (R01512, EC 2.7.2.3). Catalysed by phosphoglycerate kinase: PGK2 (102268739), PGK1 (102276694).
3-Phospho-D-glycerate <=> 3-Phosphonooxypyruvate. 3-Phospho-D-glycerate + NAD+ <=> 3-Phosphonooxypyruvate + NADH + H+ (R01513, EC 1.1.1.95). Catalysed by D-3-phosphoglycerate dehydrogenase / 2-oxoglutarate reductase: PHGDH (102273801).
L-Serine <=> Pyruvate. L-Serine <=> Pyruvate + Ammonia (R00220, EC 4.3.1.17, 4.3.1.19). Catalysed by L-serine/L-threonine ammonia-lyase: SDS (102286598), SDSL (102286891).
L-Serine <=> O-Phospho-L-serine. O-Phospho-L-serine + H2O <=> L-Serine + Orthophosphate (R00582, EC 3.1.3.3). Catalysed by phosphoserine phosphatase: PSPH (102267174).
O-Phospho-L-serine <=> 3-Phosphonooxypyruvate. O-Phospho-L-serine + 2-Oxoglutarate <=> 3-Phosphonooxypyruvate + L-Glutamate (R04173, EC 2.6.1.52). Catalysed by phosphoserine aminotransferase: PSAT1 (102287698).
L-Serine <=> L-Cysteine. L-Serine + Hydrogen sulfide <=> L-Cysteine + H2O (R00891, EC 4.2.1.22). Catalysed by cystathionine beta-synthase: CBS (102285677).
L-Serine <=> L-Cystathionine. L-Serine + L-Homocysteine <=> L-Cystathionine + H2O (R01290, EC 4.2.1.22). Catalysed by cystathionine beta-synthase: CBS.
L-Cystathionine <=> L-Cysteine. L-Cystathionine + H2O <=> L-Cysteine + Ammonia + 2-Oxobutanoate (R01001, EC 4.4.1.1). Catalysed by cystathionine gamma-lyase: CTH (102269372).
L-Cystathionine <=> L-Homocysteine. L-Cystathionine + H2O <=> L-Homocysteine + Ammonia + Pyruvate (R01286, EC 4.4.1.13). Catalysed by kynurenine---oxoglutarate transaminase / cysteine-S-conjugate beta-lyase / glutamine---phenylpyruvate transaminase: KYAT3 (102268017), KYAT1 (102274277), 102274974.
L-Homocysteine <=> L-Methionine. 5-Methyltetrahydrofolate + L-Homocysteine <=> Tetrahydrofolate + L-Methionine (R00946, EC 2.1.1.13). Catalysed by 5-methyltetrahydrofolate--homocysteine methyltransferase: MTR (102272310), MTR (102280530).
2-Oxo-5-methylthiopentanoic acid <=> Homomethionine. 2-Oxo-5-methylthiopentanoic acid + L-Amino acid <=> Homomethionine + 2-Oxo acid (R08622, EC 2.6.1.-). Catalysed by branched-chain amino acid aminotransferase: BCAT2, BCAT1.
L-Homocysteine <=> L-Methionine. Betaine + L-Homocysteine <=> N,N-Dimethylglycine + L-Methionine (R02821, EC 2.1.1.5). Catalysed by betaine-homocysteine S-methyltransferase: BHMT (102286920).
L-Homocysteine <=> L-Methionine. S-Methyl-L-methionine + L-Homocysteine <=> 2 L-Methionine (R11063, EC 2.1.1.10). Catalysed by homocysteine S-methyltransferase: BHMT2 (102288253).
D-Glycerate <=> 2-Phospho-D-glycerate. D-Glycerate + ATP <=> 2-Phospho-D-glycerate + ADP (R08572, EC 2.7.1.165). Catalysed by glycerate 2-kinase: GLYCTK (102272865).
2-Phospho-D-glycerate <=> Phosphoenolpyruvate. 2-Phospho-D-glycerate <=> Phosphoenolpyruvate + H2O (R00658, EC 4.2.1.11). Catalysed by enolase 1/2/3: ENO1 (102265407), ENO3 (102267910), ENO2 (102283349); enolase 4: ENO4 (102272582).
2-Phospho-D-glycerate <=> 3-Phospho-D-glycerate (R01518, EC 5.4.2.11). Catalysed by 2,3-bisphosphoglycerate-dependent phosphoglycerate mutase: PGAM2 (102271561), PGAM4 (102272524), PGAM1 (102286777); bisphosphoglycerate/phosphoglycerate mutase: 102270409, 102275256, BPGM (102275503), 102285424.
Ammonia <=> L-Glutamine. L-Glutamine + H2O <=> L-Glutamate + Ammonia (R00256, EC 3.5.1.2, 6.3.5.5). Catalysed by glutaminase: GLS2 (102279390), GLS (102283226); carbamoyl-phosphate synthase / aspartate carbamoyltransferase / dihydroorotase: CAD.
L-Proline <=> (S)-1-Pyrroline-5-carboxylate. L-Proline + NAD+ <=> (S)-1-Pyrroline-5-carboxylate + NADH + H+ (R01248, EC 1.5.1.2). Catalysed by pyrroline-5-carboxylate reductase: PYCR3 (102265196), PYCR2 (102272499), PYCR1 (102280526).
L-Proline <=> (S)-1-Pyrroline-5-carboxylate. L-Proline + NADP+ <=> (S)-1-Pyrroline-5-carboxylate + NADPH + H+ (R01251, EC 1.5.1.2). Catalysed by pyrroline-5-carboxylate reductase: PYCR3, PYCR2, PYCR1.
L-Proline <=> (S)-1-Pyrroline-5-carboxylate. L-Proline + Quinone <=> (S)-1-Pyrroline-5-carboxylate + Hydroquinone (R01253, EC 1.5.5.2). Catalysed by proline dehydrogenase: PRODH (102269666).
ATP + Glycerol <=> ADP + sn-Glycerol 3-phosphate (R00847, EC 2.7.1.30). Catalysed by glycerol kinase: GK (102265336), GK2 (102265541), 102285953.
ATP + Glycerone <=> ADP + Glycerone phosphate (R01011, EC 2.7.1.29). Catalysed by triose/dihydroxyacetone kinase / FAD-AMP lyase (cyclizing): TKFC (102277749).
ADP <=> ATP. ATP + H2O <=> ADP + Orthophosphate (R00086, EC 3.6.1.15, 3.6.1.5, 3.6.1.-). Catalysed by adenosinetriphosphatase: ENTPD2 (102274413); apyrase: ENTPD8 (102269229), ENTPD1 (102270483), ENTPD3 (102273587); nucleoside-triphosphatase: NTPCR (102274649).
ATP + 1-Acylglycerol <=> ADP + 1-Acyl-sn-glycerol 3-phosphate (R02757, EC 2.7.1.94). Catalysed by acylglycerol kinase: AGK (102275911).
Links 1-Acylglycerol and Glycerol. 1-Acylglycerol + H2O <=> Glycerol + Fatty acid (R01351, EC 3.1.1.23). Catalysed by acylglycerol lipase: MGLL (102286342); abhydrolase domain-containing protein 16A: ABHD16A (102282110).
Links Glycerol and D-Glyceraldehyde. Glycerol + NAD+ <=> D-Glyceraldehyde + NADH + H+ (R01036, EC 1.1.1.21). Catalysed by aldehyde reductase: AKR1B1 (102283791), AKR1B10 (102284069), 102286471.
Links D-Glyceraldehyde and D-Glycerate. D-Glyceraldehyde + NAD+ + H2O <=> D-Glycerate + NADH + H+ (R01752, EC 1.2.1.3). Catalysed by aldehyde dehydrogenase (NAD+): ALDH3A2, ALDH2, ALDH1B1; aldehyde dehydrogenase family 9 member A1: ALDH9A1; aldehyde dehydrogenase family 7 member A1: ALDH7A1.
Links Glycerol and Triacylglycerol. Glycerol + Fatty acid <=> Triacylglycerol (R01350, EC 3.1.1.34). Catalysed by lipoprotein lipase: LPL (102266770).
Links Triacylglycerol and 1,2-Diacyl-sn-glycerol. Triacylglycerol + H2O <=> 1,2-Diacyl-sn-glycerol + Fatty acid (R02250, EC 3.1.1.3). Catalysed by bile salt-stimulated lipase: CEL (102281926); patatin-like phospholipase domain-containing protein 3: PNPLA3 (138987892); pancreatic triacylglycerol lipase: PNLIP (102287462); pancreatic lipase-related protein 1: PNLIPRP1 (102288316); pancreatic lipase-related protein 2: PNLIPRP2 (102274302); pancreatic lipase-related protein 3: PNLIPRP3 (102288029); gastric triacylglycerol lipase: LIPF (102272291); patatin-like phospholipase domain-containing protein 2: PNPLA2 (102280861); hepatic triacylglycerol lipase: LIPC (102285129); endothelial lipase: LIPG (102269588).
1,2-Diacyl-sn-glycerol <=> Phosphatidate. Phosphatidate + H2O <=> 1,2-Diacyl-sn-glycerol + Orthophosphate (R02239, EC 3.1.3.4). Catalysed by phospholipid phosphatase: PLPP3 (102270713), PLPP2 (102277289), PLPP1 (102278931), 138988516; phosphatidate phosphatase LPIN: LPIN2 (102271422), LPIN1 (102278355), LPIN3 (102287489); diacylglycerol diphosphate phosphatase / phosphatidate phosphatase: PLPP5 (102270286), PLPP4 (102272063).
Phosphatidylserine <=> Phosphatidylethanolamine. Phosphatidylserine <=> Phosphatidylethanolamine + CO2 (R02055, EC 4.1.1.65). Catalysed by phosphatidylserine decarboxylase: PISD (102280638).
Phosphatidylethanolamine <=> Phosphatidate. Phosphatidylethanolamine + H2O <=> Ethanolamine + Phosphatidate (R02051, EC 3.1.4.4). Catalysed by phospholipase D1/2: PLD1 (102279771), PLD2 (102288325); phospholipase D3/4: PLD4 (102273879), PLD3 (102276338).
Phosphatidate <=> CDP-diacylglycerol. CTP + Phosphatidate <=> Diphosphate + CDP-diacylglycerol (R01799, EC 2.7.7.41). Catalysed by phosphatidate cytidylyltransferase: CDS2 (102279501), CDS1 (102286089).
Phosphatidylcholine <=> Phosphatidate. Phosphatidylcholine + H2O <=> Phosphatidate + Choline (R01310, EC 3.1.4.4). Catalysed by phospholipase D1/2: PLD1, PLD2; phospholipase D3/4: PLD4, PLD3.
Phosphatidate <=> 1-Acyl-sn-glycerol 3-phosphate. Phosphatidate + CoA <=> 1-Acyl-sn-glycerol 3-phosphate + Acyl-CoA (R02241, EC 2.3.1.51). Catalysed by lysophosphatidate acyltransferase: AGPAT1 (102265165), AGPAT2 (102277646); lysocardiolipin and lysophospholipid acyltransferase: LCLAT1 (102281241); lysophospholipid acyltransferase 1/2: MBOAT1 (102268891), MBOAT2 (102281569); lysophosphatidic acid acyltransferase / lysophosphatidylinositol acyltransferase: AGPAT3 (102264437), AGPAT4 (102284250), 102284522; lysophosphatidiate acyltransferase: AGPAT5 (102275263).
1,2-Diacyl-sn-glycerol <=> Phosphatidate. ATP + 1,2-Diacyl-sn-glycerol <=> ADP + Phosphatidate (R02240, EC 2.7.1.107). Catalysed by diacylglycerol kinase (ATP): DGKI (102265428), DGKG (102267763), DGKH (102268254), DGKD (102271148), DGKK (102276597), DGKE (102277053), DGKA (102278648), DGKZ (102279933), DGKQ (102287012), DGKB (102287046).
Links Triacylglycerol and 1,2-Diacyl-sn-glycerol. Triacylglycerol + CoA <=> 1,2-Diacyl-sn-glycerol + Acyl-CoA (R02251, EC 2.3.1.20). Catalysed by diacylglycerol O-acyltransferase 1: DGAT1 (102277779); diacylglycerol O-acyltransferase 2: DGAT2 (102285649); 2-acylglycerol O-acyltransferase 3: 102269078, 102269354, 102269633, 138985587.
Phosphatidylcholine <=> (9Z,12Z,15Z)-Octadecatrienoic acid. Phosphatidylcholine + H2O <=> 1-Acyl-sn-glycero-3-phosphocholine + (9Z,12Z,15Z)-Octadecatrienoic acid (R07859, EC 3.1.1.4). Catalysed by secretory phospholipase A2: PLA2G10 (102265754), PLA2G1B (102266640), PLA2G2F (102275072), 102275361, PLA2G5 (102275649), 102275927, 102276213, PLA2G2E (102276506), PLA2G2C (102278743), 102279020, 102279309, PLA2G3 (102283735), PLA2G12B (102283824), PLA2G12A (102287614); phospholipase B1, membrane-associated: PLB1 (102269942); cytosolic phospholipase A2: PLA2G4A (102271639), PLA2G4B (102282019), PLA2G4E (102282579), PLA2G4D (102282862), PLA2G4F (102283142); calcium-independent phospholipase A2: PLA2G6 (102285524); HRAS-like suppressor 3: 102272527, 102272818, PLAAT3 (102282352), 102283673, 102284880.
Phosphatidylcholine <=> (9Z,12Z,15Z)-Octadecatrienoic acid. Phosphatidylcholine + H2O <=> 2-Acyl-sn-glycero-3-phosphocholine + (9Z,12Z,15Z)-Octadecatrienoic acid (R07860, EC 3.1.1.32). Catalysed by HRAS-like suppressor 3: 102272527, 102272818, PLAAT3, 102283673, 102284880.
Phosphatidylethanolamine <=> 1,2-Diacyl-sn-glycerol. Phosphatidylethanolamine + H2O <=> 1,2-Diacyl-sn-glycerol + Ethanolamine phosphate (R02052, EC 3.1.4.62). Catalysed by sphingomyelin synthase / ceramide phosphoethanolamine synthase / phosphatidylethanolamine phospholipase C: SGMS2 (102268543), SGMS1 (102269418); ceramide phosphoethanolamine synthase / phosphatidylethanolamine phospholipase C: SAMD8 (102281962).
Phosphatidylethanolamine <=> Phosphatidyl-N-methylethanolamine. S-Adenosyl-L-methionine + Phosphatidylethanolamine <=> S-Adenosyl-L-homocysteine + Phosphatidyl-N-methylethanolamine (R02056, EC 2.1.1.17). Catalysed by phosphatidylethanolamine/phosphatidyl-N-methylethanolamine N-methyltransferase: PEMT (106700740).
Phosphatidyl-N-methylethanolamine <=> Phosphatidyl-N-dimethylethanolamine. S-Adenosyl-L-methionine + Phosphatidyl-N-methylethanolamine <=> S-Adenosyl-L-homocysteine + Phosphatidyl-N-dimethylethanolamine (R03424, EC 2.1.1.71). Catalysed by phosphatidylethanolamine/phosphatidyl-N-methylethanolamine N-methyltransferase: PEMT.
Phosphatidyl-N-dimethylethanolamine <=> Phosphatidylcholine. S-Adenosyl-L-methionine + Phosphatidyl-N-dimethylethanolamine <=> S-Adenosyl-L-homocysteine + Phosphatidylcholine (R01320, EC 2.1.1.71). Catalysed by phosphatidylethanolamine/phosphatidyl-N-methylethanolamine N-methyltransferase: PEMT.
Phosphatidylethanolamine <=> 1,2-Diacyl-sn-glycerol. CDP-ethanolamine + 1,2-Diacyl-sn-glycerol <=> CMP + Phosphatidylethanolamine (R02057, EC 2.7.8.1). Catalysed by ethanolaminephosphotransferase: SELENOI (102287713); choline/ethanolamine phosphotransferase: CEPT1 (102273094).
Phosphatidylserine <=> Phosphatidylethanolamine. Phosphatidylethanolamine + L-Serine <=> Phosphatidylserine + Ethanolamine (R07376, EC 2.7.8.29). Catalysed by phosphatidylserine synthase 2: PTDSS2 (102283385).
ADP <=> ATP. ATP + NDP <=> ADP + Nucleoside triphosphate (R00331, EC 2.7.4.6). Catalysed by nucleoside-diphosphate kinase: NME6 (102270075), NME7 (102270209), NME2 (102274826), NME1 (102275491), NME4 (102282220), NME3 (106700544); adenylate/nucleoside-diphosphate kinase: AK9 (102275074), 102285509.
L-Ornithine <=> L-Glutamate 5-semialdehyde. L-Ornithine + 2-Oxoglutarate <=> L-Glutamate 5-semialdehyde + L-Glutamate (R00667, EC 2.6.1.13). Catalysed by ornithine--oxo-acid transaminase: OAT (102267993).
L-Glutamate 5-semialdehyde <=> L-Glutamyl 5-phosphate. L-Glutamate 5-semialdehyde + Orthophosphate + NADP+ <=> L-Glutamyl 5-phosphate + NADPH + H+ (R03313, EC 1.2.1.41). Catalysed by delta-1-pyrroline-5-carboxylate synthetase: ALDH18A1.
L-Ornithine <=> Putrescine. L-Ornithine <=> Putrescine + CO2 (R00670, EC 4.1.1.17). Catalysed by ornithine decarboxylase: 102273833, ODC1 (102276634).
N-Methylputrescine <=> 1-Methylpyrrolinium. N-Methylputrescine + Oxygen + H+ <=> 1-Methylpyrrolinium + Hydrogen peroxide + Ammonia (R04027, EC 1.4.3.21). Catalysed by primary-amine oxidase: 102267937, AOC3, AOC2, 102287961.
S-Adenosylmethioninamine + Putrescine <=> Spermidine. S-Adenosylmethioninamine + Putrescine <=> 5'-Methylthioadenosine + Spermidine (R01920, EC 2.5.1.16). Catalysed by spermidine synthase: SRM (102280882).
sn-Glycerol 3-phosphate <=> Glycerone phosphate. sn-Glycerol 3-phosphate + NAD+ <=> Glycerone phosphate + NADH + H+ (R00842, EC 1.1.1.8). Catalysed by glycerol-3-phosphate dehydrogenase (NAD+): GPD1 (102267392), GPD1L (102284896).
sn-Glycerol 3-phosphate <=> Glycerone phosphate. sn-Glycerol 3-phosphate + FAD <=> Glycerone phosphate + FADH2 (R00848, EC 1.1.5.3). Catalysed by glycerol-3-phosphate dehydrogenase: GPD2 (102277350).
sn-Glycerol 3-phosphate <=> 1-Acyl-sn-glycerol 3-phosphate. sn-Glycerol 3-phosphate + Acyl-CoA <=> 1-Acyl-sn-glycerol 3-phosphate + CoA (R00851, EC 2.3.1.15). Catalysed by glycerol-3-phosphate O-acyltransferase 1/2: GPAM (102281470), GPAT2 (102281971); glycerol-3-phosphate O-acyltransferase 3/4: GPAT4 (102284436), GPAT3 (102288133).
D-Ribulose 5-phosphate <=> D-Xylulose 5-phosphate (R01529, EC 5.1.3.1). Catalysed by ribulose-phosphate 3-epimerase: RPE (102266132).
4-Hydroxy-3-polyprenylbenzoate <=> 3,4-Dihydroxy-5-polyprenylbenzoate. 4-Hydroxy-3-polyprenylbenzoate + 2 Reduced [2Fe-2S] ferredoxin + Oxygen + 2 H+ <=> 3,4-Dihydroxy-5-polyprenylbenzoate + 2 Oxidized [2Fe-2S] ferredoxin + H2O (R08770, EC 1.14.15.45). Catalysed by 4-hydroxy-3-polyprenylbenzoate 5-hydroxylase / 2-methoxy-6-polyprenylphenol 4-hydroxylase: COQ6 (102278708).
3,4-Dihydroxy-5-polyprenylbenzoate <=> 3-Methoxy-4-hydroxy-5-polyprenylbenzoate. 3,4-Dihydroxy-5-polyprenylbenzoate + S-Adenosyl-L-methionine <=> 3-Methoxy-4-hydroxy-5-polyprenylbenzoate + S-Adenosyl-L-homocysteine (R08771, EC 2.1.1.114). Catalysed by polyprenyldihydroxybenzoate methyltransferase / 3-demethylubiquinol 3-O-methyltransferase: COQ3 (102280603).
3-Methoxy-4-hydroxy-5-polyprenylbenzoate <=> 2-Polyprenyl-6-methoxyphenol. 3-Methoxy-4-hydroxy-5-polyprenylbenzoate <=> 2-Polyprenyl-6-methoxyphenol + CO2 (R08772, EC 4.1.1.130). Catalysed by 4-hydroxy-3-methoxy-5-polyprenylbenzoate decarboxylase: COQ4 (102274995).
2-Polyprenyl-6-methoxyphenol <=> 2-Polyprenyl-6-methoxy-1,4-benzoquinone. 2-Polyprenyl-6-methoxyphenol + Oxygen <=> 2-Polyprenyl-6-methoxy-1,4-benzoquinone + H2O (R08773, EC 1.14.13.-). Catalysed by 4-hydroxy-3-polyprenylbenzoate 5-hydroxylase / 2-methoxy-6-polyprenylphenol 4-hydroxylase: COQ6.
2-Polyprenyl-6-methoxy-1,4-benzoquinone <=> 2-Polyprenyl-3-methyl-6-methoxy-1,4-benzoquinone. 2-Polyprenyl-6-methoxy-1,4-benzoquinone + S-Adenosyl-L-methionine <=> 2-Polyprenyl-3-methyl-6-methoxy-1,4-benzoquinone + S-Adenosyl-L-homocysteine (R08774). Catalysed by 2-methoxy-6-polyprenyl-1,4-benzoquinol methylase: COQ5.
2-Polyprenyl-3-methyl-6-methoxy-1,4-benzoquinone <=> 2-Polyprenyl-3-methyl-5-hydroxy-6-methoxy-1,4-benzoquinone. 2-Polyprenyl-3-methyl-6-methoxy-1,4-benzoquinone + Reduced acceptor + Oxygen <=> 2-Polyprenyl-3-methyl-5-hydroxy-6-methoxy-1,4-benzoquinone + Acceptor + H2O (R08775, EC 1.14.13.-). Catalysed by 3-demethoxyubiquinol 3-hydroxylase: COQ7.
2-Polyprenyl-3-methyl-5-hydroxy-6-methoxy-1,4-benzoquinone <=> Ubiquinone. 2-Polyprenyl-3-methyl-5-hydroxy-6-methoxy-1,4-benzoquinone + S-Adenosyl-L-methionine <=> Ubiquinone + S-Adenosyl-L-homocysteine (R08781, EC 2.1.1.64). Catalysed by polyprenyldihydroxybenzoate methyltransferase / 3-demethylubiquinol 3-O-methyltransferase: COQ3.
2-Polyprenyl-3-methyl-6-methoxy-1,4-benzoquinone <=> 2-Polyprenyl-3-methyl-5-hydroxy-6-methoxy-1,4-benzoquinone. 2-Polyprenyl-3-methyl-6-methoxy-1,4-benzoquinone + NADH + Oxygen <=> 2-Polyprenyl-3-methyl-5-hydroxy-6-methoxy-1,4-benzoquinone + NAD+ + H2O (R13408, EC 1.14.13.253). Catalysed by 3-demethoxyubiquinone 3-hydroxylase (NADH): COQ7.
D-Fructose 6-phosphate <=> D-Fructose 1,6-bisphosphate. ATP + D-Fructose 6-phosphate <=> ADP + D-Fructose 1,6-bisphosphate (R00756, EC 2.7.1.11). Catalysed by 6-phosphofructokinase 1: PFKL (102268656), PFKP (102269659), PFKM (102285285).
D-Fructose 1,6-bisphosphate <=> Glycerone phosphate + D-Glyceraldehyde 3-phosphate (R01068, EC 4.1.2.13). Catalysed by fructose-bisphosphate aldolase, class I: ALDOC (102267185), ALDOA (102270580), ALDOB (102287742).
D-Glyceraldehyde 3-phosphate <=> Glycerone phosphate (R01015, EC 5.3.1.1). Catalysed by triosephosphate isomerase (TIM): TPI1 (102282510).
D-Glyceraldehyde 3-phosphate <=> 3-Phospho-D-glyceroyl phosphate. D-Glyceraldehyde 3-phosphate + Orthophosphate + NAD+ <=> 3-Phospho-D-glyceroyl phosphate + NADH + H+ (R01061, EC 1.2.1.12). Catalysed by glyceraldehyde 3-phosphate dehydrogenase (phosphorylating): GAPDH (102275759); glyceraldehyde-3-phosphate dehydrogenase (phosphorylating), spermatogenic: GAPDHS (102272712).
D-Glyceraldehyde 3-phosphate + D-Fructose 6-phosphate <=> D-Erythrose 4-phosphate + D-Xylulose 5-phosphate. D-Fructose 6-phosphate + D-Glyceraldehyde 3-phosphate <=> D-Erythrose 4-phosphate + D-Xylulose 5-phosphate (R01067, EC 2.2.1.1). Catalysed by transketolase: TKTL2 (102270998), TKT (102273236), TKTL1 (102278398).
D-Glyceraldehyde 3-phosphate + Sedoheptulose 7-phosphate <=> D-Xylulose 5-phosphate + D-Ribose 5-phosphate. Sedoheptulose 7-phosphate + D-Glyceraldehyde 3-phosphate <=> D-Ribose 5-phosphate + D-Xylulose 5-phosphate (R01641, EC 2.2.1.1). Catalysed by transketolase: TKTL2, TKT, TKTL1.
D-Ribose 5-phosphate <=> 5-Phospho-alpha-D-ribose 1-diphosphate. ATP + D-Ribose 5-phosphate <=> AMP + 5-Phospho-alpha-D-ribose 1-diphosphate (R01049, EC 2.7.6.1). Catalysed by ribose-phosphate pyrophosphokinase: PRPS1L1 (102279419), PRPS2 (102280556), PRPS1 (102287634).
D-Ribose 5-phosphate <=> D-Ribulose 5-phosphate (R01056, EC 5.3.1.6). Catalysed by ribose 5-phosphate isomerase A: RPIA (102278286).
D-Glyceraldehyde 3-phosphate + Sedoheptulose 7-phosphate <=> D-Erythrose 4-phosphate + D-Fructose 6-phosphate. Sedoheptulose 7-phosphate + D-Glyceraldehyde 3-phosphate <=> D-Erythrose 4-phosphate + D-Fructose 6-phosphate (R08575, EC 2.2.1.2). Catalysed by transaldolase: TALDO1 (102281703).
D-Fructose 6-phosphate <=> D-Fructose 1,6-bisphosphate. D-Fructose 1,6-bisphosphate + H2O <=> D-Fructose 6-phosphate + Orthophosphate (R00762, EC 3.1.3.11). Catalysed by fructose-1,6-bisphosphatase I: FBP2 (102270280), FBP1 (102285847).
L-2-Aminoadipate <=> 2-Oxoadipate. L-2-Aminoadipate + 2-Oxoglutarate <=> 2-Oxoadipate + L-Glutamate (R01939, EC 2.6.1.39). Catalysed by kynurenine/2-aminoadipate aminotransferase: AADAT (102269904), 102270370.
2-Oxoadipate <=> Glutaryl-CoA. 2-Oxoadipate + CoA + NAD+ <=> Glutaryl-CoA + CO2 + NADH + H+ (R01933, EC 1.2.1.-). Catalysed by dihydrolipoyl dehydrogenase: DLD; 2-oxoglutarate dehydrogenase E2 component (dihydrolipoamide succinyltransferase): DLST; 2-oxoadipate dehydrogenase E1 component: DHTKD1 (102284154).
Glutaryl-CoA <=> Crotonoyl-CoA. Glutaryl-CoA + Electron-transferring flavoprotein <=> Crotonoyl-CoA + Reduced electron-transferring flavoprotein + CO2 (R02488, EC 1.3.8.6). Catalysed by glutaryl-CoA dehydrogenase: GCDH (102274679).

This pathway is Biosynthesis of secondary metabolites - Bos mutus (wild yak).
KEGG pathway bom01110
